modelSCE_SOD (edkerk/pcSecYeastSpecies): Transport (part 6 of 43)
Organism: Saccharomyces cerevisiae S288C
9744 reactions and 290 genes.
The model file names no subsystems; reactions are grouped by the subsystem or pathway that their identifiers have in BiGG, VMH, KEGG or MetaCyc, so a group may be only a fragment of its pathway.

- triglyceride (1-18:1, 2-18:1, 3-18:0) [endoplasmic reticulum membrane] <=> triglyceride (1-18:1, 2-18:1, 3-18:0) [lipid particle]. TAG (1-18:1, 2-18:1, 3-18:0) transport, ER membrane-lipid particle, no gene assigned.
- triglyceride (1-18:1, 2-18:1, 3-18:1) [endoplasmic reticulum membrane] <=> triglyceride (1-18:1, 2-18:1, 3-18:1) [lipid particle]. TAG (1-18:1, 2-18:1, 3-18:1) transport, ER membrane-lipid particle, no gene assigned.
- ergosteryl palmitoleate [endoplasmic reticulum membrane] <=> ergosteryl palmitoleate [lipid particle]. ergosteryl palmitoleate transport, ER membrane-lipid particle, no gene assigned.
- ergosteryl oleate [endoplasmic reticulum membrane] <=> ergosteryl oleate [lipid particle]. ergosteryl oleate transport, ER membrane-lipid particle, no gene assigned.
- episteryl palmitoleate [endoplasmic reticulum membrane] <=> episteryl palmitoleate [lipid particle]. episteryl palmitoleate transport, ER membrane-lipid particle, no gene assigned.
- episteryl oleate [endoplasmic reticulum membrane] <=> episteryl oleate [lipid particle]. episteryl oleate transport, ER membrane-lipid particle, no gene assigned.
- fecosteryl palmitoleate [endoplasmic reticulum membrane] <=> fecosteryl palmitoleate [lipid particle]. fecosteryl palmitoleate transport, ER membrane-lipid particle, no gene assigned.
- fecosteryl oleate [endoplasmic reticulum membrane] <=> fecosteryl oleate [lipid particle]. fecosteryl oleate transport, ER membrane-lipid particle, no gene assigned.
- lanosteryl palmitoleate [endoplasmic reticulum membrane] <=> lanosteryl palmitoleate [lipid particle]. lanosteryl palmitoleate transport, ER membrane-lipid particle, no gene assigned.
- lanosteryl oleate [endoplasmic reticulum membrane] <=> lanosteryl oleate [lipid particle]. lanosteryl oleate transport, ER membrane-lipid particle, no gene assigned.
- zymosteryl palmitoleate [endoplasmic reticulum membrane] <=> zymosteryl palmitoleate [lipid particle]. zymosteryl palmitoleate transport, ER membrane-lipid particle, no gene assigned.
- zymosteryl oleate [endoplasmic reticulum membrane] <=> zymosteryl oleate [lipid particle]. zymosteryl oleate transport, ER membrane-lipid particle, no gene assigned.
- phosphatidylcholine (1-16:0, 2-16:1) [endoplasmic reticulum membrane] <=> phosphatidylcholine (1-16:0, 2-16:1) [lipid particle]. phosphatidylcholine (1-16:0, 2-16:1) transport, ER membrane-lipid particle, no gene assigned.
- phosphatidylcholine (1-16:1, 2-16:1) [endoplasmic reticulum membrane] <=> phosphatidylcholine (1-16:1, 2-16:1) [lipid particle]. phosphatidylcholine (1-16:1, 2-16:1) transport, ER membrane-lipid particle, no gene assigned.
- phosphatidylcholine (1-18:0, 2-16:1) [endoplasmic reticulum membrane] <=> phosphatidylcholine (1-18:0, 2-16:1) [lipid particle]. phosphatidylcholine (1-18:0, 2-16:1) transport, ER membrane-lipid particle, no gene assigned.
- phosphatidylcholine (1-18:1, 2-16:1) [endoplasmic reticulum membrane] <=> phosphatidylcholine (1-18:1, 2-16:1) [lipid particle]. phosphatidylcholine (1-18:1, 2-16:1) transport, ER membrane-lipid particle, no gene assigned.
- phosphatidylcholine (1-16:0, 2-18:1) [endoplasmic reticulum membrane] <=> phosphatidylcholine (1-16:0, 2-18:1) [lipid particle]. phosphatidylcholine (1-16:0, 2-18:1) transport, ER membrane-lipid particle, no gene assigned.
- phosphatidylcholine (1-16:1, 2-18:1) [endoplasmic reticulum membrane] <=> phosphatidylcholine (1-16:1, 2-18:1) [lipid particle]. phosphatidylcholine (1-16:1, 2-18:1) transport, ER membrane-lipid particle, no gene assigned.
- phosphatidylcholine (1-18:0, 2-18:1) [endoplasmic reticulum membrane] <=> phosphatidylcholine (1-18:0, 2-18:1) [lipid particle]. phosphatidylcholine (1-18:0, 2-18:1) transport, ER membrane-lipid particle, no gene assigned.
- phosphatidylcholine (1-18:1, 2-18:1) [endoplasmic reticulum membrane] <=> phosphatidylcholine (1-18:1, 2-18:1) [lipid particle]. phosphatidylcholine (1-18:1, 2-18:1) transport, ER membrane-lipid particle, no gene assigned.
- 1-acylglycerophosphocholine (16:0) [endoplasmic reticulum membrane] <=> 1-acylglycerophosphocholine (16:0) [lipid particle]. 1-acylglycerophosphocholine (16:0) transport, ER membrane-lipid particle, no gene assigned.
- 1-acylglycerophosphocholine (16:1) [endoplasmic reticulum membrane] <=> 1-acylglycerophosphocholine (16:1) [lipid particle]. 1-acylglycerophosphocholine (16:1) transport, ER membrane-lipid particle, no gene assigned.
- 1-acylglycerophosphocholine (18:0) [endoplasmic reticulum membrane] <=> 1-acylglycerophosphocholine (18:0) [lipid particle]. 1-acylglycerophosphocholine (18:0) transport, ER membrane-lipid particle, no gene assigned.
- 1-acylglycerophosphocholine (18:1) [endoplasmic reticulum membrane] <=> 1-acylglycerophosphocholine (18:1) [lipid particle]. 1-acylglycerophosphocholine (18:1) transport, ER membrane-lipid particle, no gene assigned.
- 1-acylglycerophosphoethanolamine (16:0) [endoplasmic reticulum membrane] <=> 1-acylglycerophosphoethanolamine (16:0) [lipid particle]. 1-acylglycerophosphoethanolamine (16:0) transport, ER membrane-lipid particle, no gene assigned.
- 1-acylglycerophosphoethanolamine (16:1) [endoplasmic reticulum membrane] <=> 1-acylglycerophosphoethanolamine (16:1) [lipid particle]. 1-acylglycerophosphoethanolamine (16:1) transport, ER membrane-lipid particle, no gene assigned.
- 1-acylglycerophosphoethanolamine (18:0) [endoplasmic reticulum membrane] <=> 1-acylglycerophosphoethanolamine (18:0) [lipid particle]. 1-acylglycerophosphoethanolamine (18:0) transport, ER membrane-lipid particle, no gene assigned.
- 1-acylglycerophosphoethanolamine (18:1) [endoplasmic reticulum membrane] <=> 1-acylglycerophosphoethanolamine (18:1) [lipid particle]. 1-acylglycerophosphoethanolamine (18:1) transport, ER membrane-lipid particle, no gene assigned.
- phosphatidate (1-16:0, 2-18:1) [lipid particle] <=> phosphatidate (1-16:0, 2-18:1) [endoplasmic reticulum membrane]. phosphatidate (1-16:0, 2-18:1) transport, lipid particle-ER membrane, no gene assigned.
- phosphatidate (1-16:0, 2-18:1) [endoplasmic reticulum membrane] <=> phosphatidate (1-16:0, 2-18:1) [mitochondrial membrane]. phosphatidate (1-16:0, 2-18:1) transport, ER membrane-mitochondrial membrane, no gene assigned.
- phosphatidate (1-16:0, 2-18:1) [endoplasmic reticulum membrane] <=> phosphatidate (1-16:0, 2-18:1) [Golgi membrane]. phosphatidate (1-16:0, 2-18:1) transport, ER membrane-Golgi membrane, no gene assigned.
- phosphatidate (1-16:0, 2-18:1) [endoplasmic reticulum membrane] <=> phosphatidate (1-16:0, 2-18:1) [vacuolar membrane]. phosphatidate (1-16:0, 2-18:1) transport, ER membrane-vacuolar membrane, no gene assigned.
- phosphatidate (1-16:0, 2-18:1) [cell envelope] <=> phosphatidate (1-16:0, 2-18:1) [endoplasmic reticulum membrane]. phosphatidate (1-16:0, 2-18:1) transport, cell envelope-ER membrane, no gene assigned.
- phosphatidate (1-16:0, 2-18:1) [endoplasmic reticulum membrane] => 0.256429 C16:0 chain [cytoplasm] + 0.282467 C18:1 chain [cytoplasm] + 0.67494 phosphatidate backbone [endoplasmic reticulum membrane]. phosphatidate (1-16:0, 2-18:1) [endoplasmic reticulum membrane] SLIME rxn, no gene assigned.
- phosphatidate backbone [endoplasmic reticulum membrane] => phosphatidate backbone [cytoplasm]. phosphatidate transport, no gene assigned.
- phosphatidate (1-16:1, 2-18:1) [lipid particle] <=> phosphatidate (1-16:1, 2-18:1) [endoplasmic reticulum membrane]. phosphatidate (1-16:1, 2-18:1) transport, lipid particle-ER membrane, no gene assigned.
- phosphatidate (1-16:1, 2-18:1) [endoplasmic reticulum membrane] <=> phosphatidate (1-16:1, 2-18:1) [mitochondrial membrane]. phosphatidate (1-16:1, 2-18:1) transport, ER membrane-mitochondrial membrane, no gene assigned.
- phosphatidate (1-16:1, 2-18:1) [endoplasmic reticulum membrane] <=> phosphatidate (1-16:1, 2-18:1) [Golgi membrane]. phosphatidate (1-16:1, 2-18:1) transport, ER membrane-Golgi membrane, no gene assigned.
- phosphatidate (1-16:1, 2-18:1) [endoplasmic reticulum membrane] <=> phosphatidate (1-16:1, 2-18:1) [vacuolar membrane]. phosphatidate (1-16:1, 2-18:1) transport, ER membrane-vacuolar membrane, no gene assigned.
- phosphatidate (1-16:1, 2-18:1) [cell envelope] <=> phosphatidate (1-16:1, 2-18:1) [endoplasmic reticulum membrane]. phosphatidate (1-16:1, 2-18:1) transport, cell envelope-ER membrane, no gene assigned.
- phosphatidate (1-16:1, 2-18:1) [endoplasmic reticulum membrane] => 0.254413 C16:1 chain [cytoplasm] + 0.282467 C18:1 chain [cytoplasm] + 0.672924 phosphatidate backbone [endoplasmic reticulum membrane]. phosphatidate (1-16:1, 2-18:1) [endoplasmic reticulum membrane] SLIME rxn, no gene assigned.
- phosphatidate (1-18:0, 2-18:1) [lipid particle] <=> phosphatidate (1-18:0, 2-18:1) [endoplasmic reticulum membrane]. phosphatidate (1-18:0, 2-18:1) transport, lipid particle-ER membrane, no gene assigned.
- phosphatidate (1-18:0, 2-18:1) [endoplasmic reticulum membrane] <=> phosphatidate (1-18:0, 2-18:1) [Golgi membrane]. phosphatidate (1-18:0, 2-18:1) transport, ER membrane-Golgi membrane, no gene assigned.
- phosphatidate (1-18:0, 2-18:1) [endoplasmic reticulum membrane] <=> phosphatidate (1-18:0, 2-18:1) [vacuolar membrane]. phosphatidate (1-18:0, 2-18:1) transport, ER membrane-vacuolar membrane, no gene assigned.
- phosphatidate (1-18:0, 2-18:1) [cell envelope] <=> phosphatidate (1-18:0, 2-18:1) [endoplasmic reticulum membrane]. phosphatidate (1-18:0, 2-18:1) transport, cell envelope-ER membrane, no gene assigned.
- phosphatidate (1-18:0, 2-18:1) [endoplasmic reticulum membrane] => 0.284483 C18:0 chain [cytoplasm] + 0.282467 C18:1 chain [cytoplasm] + 0.702993 phosphatidate backbone [endoplasmic reticulum membrane]. phosphatidate (1-18:0, 2-18:1) [endoplasmic reticulum membrane] SLIME rxn, no gene assigned.
- phosphatidate (1-18:1, 2-18:1) [lipid particle] <=> phosphatidate (1-18:1, 2-18:1) [endoplasmic reticulum membrane]. phosphatidate (1-18:1, 2-18:1) transport, lipid particle-ER membrane, no gene assigned.
- phosphatidate (1-18:1, 2-18:1) [endoplasmic reticulum membrane] <=> phosphatidate (1-18:1, 2-18:1) [Golgi membrane]. phosphatidate (1-18:1, 2-18:1) transport, ER membrane-Golgi membrane, no gene assigned.
- phosphatidate (1-18:1, 2-18:1) [endoplasmic reticulum membrane] <=> phosphatidate (1-18:1, 2-18:1) [vacuolar membrane]. phosphatidate (1-18:1, 2-18:1) transport, ER membrane-vacuolar membrane, no gene assigned.
- phosphatidate (1-18:1, 2-18:1) [cell envelope] <=> phosphatidate (1-18:1, 2-18:1) [endoplasmic reticulum membrane]. phosphatidate (1-18:1, 2-18:1) transport, cell envelope-ER membrane, no gene assigned.
- phosphatidate (1-18:1, 2-18:1) [endoplasmic reticulum membrane] => 0.564934 C18:1 chain [cytoplasm] + 0.700978 phosphatidate backbone [endoplasmic reticulum membrane]. phosphatidate (1-18:1, 2-18:1) [endoplasmic reticulum membrane] SLIME rxn, no gene assigned.
- phosphatidylethanolamine (1-16:0, 2-16:1) [mitochondrial membrane] <=> phosphatidylethanolamine (1-16:0, 2-16:1) [endoplasmic reticulum membrane]. phosphatidylethanolamine (1-16:0, 2-16:1) transport, mitochondrial membrane-ER membrane, no gene assigned.
- phosphatidylethanolamine (1-16:0, 2-16:1) [endoplasmic reticulum membrane] <=> phosphatidylethanolamine (1-16:0, 2-16:1) [lipid particle]. phosphatidylethanolamine (1-16:0, 2-16:1) transport, ER membrane-lipid particle, no gene assigned.
- phosphatidylethanolamine (1-16:0, 2-16:1) [endoplasmic reticulum membrane] => phosphatidylethanolamine (1-16:0, 2-16:1) [Golgi membrane]. phosphatidylethanolamine (1-16:0, 2-16:1) transport, Golgi membrane-ER membrane, encoded by DRS2 [YAL026C].
- phosphatidylethanolamine (1-16:0, 2-16:1) [Golgi membrane] => phosphatidylethanolamine (1-16:0, 2-16:1) [endoplasmic reticulum membrane]. phosphatidylethanolamine (1-16:0, 2-16:1) transport, Golgi membrane-ER membrane, encoded by DRS2 [YAL026C].
- phosphatidylethanolamine (1-16:0, 2-16:1) [vacuolar membrane] <=> phosphatidylethanolamine (1-16:0, 2-16:1) [endoplasmic reticulum membrane]. phosphatidylethanolamine (1-16:0, 2-16:1) transport, vacuolar membrane-ER membrane, no gene assigned.
- phosphatidylethanolamine (1-16:0, 2-16:1) [endoplasmic reticulum membrane] => phosphatidylethanolamine (1-16:0, 2-16:1) [cell envelope]. phosphatidylethanolamine (1-16:0, 2-16:1) transport, ER membrane-cell envelope, encoded by DRS2 [YAL026C].
- phosphatidylethanolamine (1-16:0, 2-16:1) [cell envelope] => phosphatidylethanolamine (1-16:0, 2-16:1) [endoplasmic reticulum membrane]. phosphatidylethanolamine (1-16:0, 2-16:1) transport, ER membrane-cell envelope, encoded by DRS2 [YAL026C].
- phosphatidylethanolamine (1-16:0, 2-16:1) [endoplasmic reticulum membrane] => 0.256429 C16:0 chain [cytoplasm] + 0.254413 C16:1 chain [cytoplasm] + 0.689954 phosphatidylethanolamine backbone [endoplasmic reticulum membrane]. phosphatidylethanolamine (1-16:0, 2-16:1) [endoplasmic reticulum membrane] SLIME rxn, no gene assigned.
- phosphatidylethanolamine backbone [endoplasmic reticulum membrane] <=> phosphatidylethanolamine backbone [cytoplasm]. phosphatidylethanolamine transport, ER membrane-cytoplasm, no gene assigned.
- phosphatidylethanolamine (1-16:1, 2-16:1) [mitochondrial membrane] <=> phosphatidylethanolamine (1-16:1, 2-16:1) [endoplasmic reticulum membrane]. phosphatidylethanolamine (1-16:1, 2-16:1) transport, mitochondrial membrane-ER membrane, no gene assigned.
- phosphatidylethanolamine (1-16:1, 2-16:1) [endoplasmic reticulum membrane] <=> phosphatidylethanolamine (1-16:1, 2-16:1) [lipid particle]. phosphatidylethanolamine (1-16:1, 2-16:1) transport, ER membrane-lipid particle, no gene assigned.
- phosphatidylethanolamine (1-16:1, 2-16:1) [endoplasmic reticulum membrane] => phosphatidylethanolamine (1-16:1, 2-16:1) [Golgi membrane]. phosphatidylethanolamine (1-16:1, 2-16:1) transport, Golgi membrane-ER membrane, encoded by DRS2 [YAL026C].
- phosphatidylethanolamine (1-16:1, 2-16:1) [Golgi membrane] => phosphatidylethanolamine (1-16:1, 2-16:1) [endoplasmic reticulum membrane]. phosphatidylethanolamine (1-16:1, 2-16:1) transport, Golgi membrane-ER membrane, encoded by DRS2 [YAL026C].
- phosphatidylethanolamine (1-16:1, 2-16:1) [vacuolar membrane] <=> phosphatidylethanolamine (1-16:1, 2-16:1) [endoplasmic reticulum membrane]. phosphatidylethanolamine (1-16:1, 2-16:1) transport, vacuolar membrane-ER membrane, no gene assigned.
- phosphatidylethanolamine (1-16:1, 2-16:1) [endoplasmic reticulum membrane] => phosphatidylethanolamine (1-16:1, 2-16:1) [cell envelope]. phosphatidylethanolamine (1-16:1, 2-16:1) transport, ER membrane-cell envelope, encoded by DRS2 [YAL026C].
- phosphatidylethanolamine (1-16:1, 2-16:1) [cell envelope] => phosphatidylethanolamine (1-16:1, 2-16:1) [endoplasmic reticulum membrane]. phosphatidylethanolamine (1-16:1, 2-16:1) transport, ER membrane-cell envelope, encoded by DRS2 [YAL026C].
- phosphatidylethanolamine (1-16:1, 2-16:1) [endoplasmic reticulum membrane] => 0.508826 C16:1 chain [cytoplasm] + 0.687939 phosphatidylethanolamine backbone [endoplasmic reticulum membrane]. phosphatidylethanolamine (1-16:1, 2-16:1) [endoplasmic reticulum membrane] SLIME rxn, no gene assigned.
- phosphatidylethanolamine (1-16:1, 2-16:1) [endoplasmic reticulum membrane] + 6-O-(alpha-D-mannosyl-(1-4)-alpha-D-glucosaminyl)-O-acyl-1-phosphatidyl-1D-myo-inositol [endoplasmic reticulum] => diglyceride (1-16:1, 2-16:1) [endoplasmic reticulum membrane] + 6-O-{2-O-((2-aminoethyl)phosphoryl)-alpha-D-mannosyl-(1-4)-alpha-D-glucosaminyl}-O-acyl-1-phosphatidyl-1D-myo-inositol [endoplasmic reticulum]. GPI-anchor assembly, step 6, encoded by MCD4 [YKL165C].
- phosphatidylethanolamine (1-16:1, 2-16:1) [endoplasmic reticulum membrane] + 6-O-alpha-D-mannosyl-(1-2)-{alpha-D-mannosyl-(1-2)-alpha-D-mannosyl-(1-6)-2-O-((2-aminoethyl)phosphoryl)-alpha-D-mannosyl-(1-4)-alpha-D-glucosaminyl}-O-acyl-1-phosphatidyl-1D-myo-inositol [endoplasmic reticulum] => diglyceride (1-16:1, 2-16:1) [endoplasmic reticulum membrane] + 6-O-alpha-D-mannosyl-(1-2)-{alpha-D-mannosyl-2-O-((2-aminoethyl)phosphoryl)-(1-2)-alpha-D-mannosyl-(1-6)-2-O-((2-aminoethyl)phosphoryl)-alpha-D-mannosyl-(1-4)-alpha-D-glucosaminyl}-O-acyl-1-phosphatidyl-1D-myo-inositol [endoplasmic reticulum]. GPI-anchor assembly, step 10, encoded by GPI13 [YLL031C].
- phosphatidylethanolamine (1-16:1, 2-16:1) [endoplasmic reticulum membrane] + 6-O-alpha-D-mannosyl-(1-2)-{alpha-D-mannosyl-2-O-((2-aminoethyl)phosphoryl)-(1-2)-alpha-D-mannosyl-(1-6)-2-O-((2-aminoethyl)phosphoryl)-alpha-D-mannosyl-(1-4)-alpha-D-glucosaminyl}-O-acyl-1-phosphatidyl-1D-myo-inositol [endoplasmic reticulum] => diglyceride (1-16:1, 2-16:1) [endoplasmic reticulum membrane] + 6-O-2-O-((2-aminoethyl)phosphoryl)-alpha-D-mannosyl-(1-2)-{alpha-D-mannosyl-2-O-((2-aminoethyl)phosphoryl)-(1-2)-alpha-D-mannosyl-(1-6)-2-O-((2-aminoethyl)phosphoryl)-alpha-D-mannosyl-(1-4)-alpha-D-glucosaminyl}-O-acyl-1-phosphatidyl-1D-myo-inositol [endoplasmic reticulum]. GPI-anchor assembly, step 11, encoded by LAS21 [YJL062W].
- phosphatidylethanolamine (1-16:1, 2-16:1) [endoplasmic reticulum membrane] + 6-O-alpha-D-mannosyl-(1-2)-{alpha-D-mannosyl-2-O-((2-aminoethyl)phosphoryl)-(1-2)-alpha-D-mannosyl-(1-6)-2-O-((2-aminoethyl)phosphoryl)-alpha-D-mannosyl-(1-4)-alpha-D-glucosaminyl}-O-acyl-1-phosphatidyl-1D-myo-inositol [endoplasmic reticulum] => diglyceride (1-16:1, 2-16:1) [endoplasmic reticulum membrane] + 6-O-2-O-((2-aminoethyl)phosphoryl)-alpha-D-mannosyl-(1-2)-{alpha-D-mannosyl-2-O-((2-aminoethyl)phosphoryl)-(1-2)-alpha-D-mannosyl-(1-6)-2-O-((2-aminoethyl)phosphoryl)-alpha-D-mannosyl-(1-4)-alpha-D-glucosaminyl}-O-acyl-1-phosphatidyl-1D-myo-inositol [endoplasmic reticulum]. GPI-anchor assembly, step 11, encoded by GPI11 [YDR302W].
- phosphatidylethanolamine (1-16:1, 2-16:1) [endoplasmic reticulum membrane] + 6-O-alpha-D-mannosyl-(1-2)-{alpha-D-mannosyl-(1-2)-alpha-D-mannosyl-(1-6)-2-O-((2-aminoethyl)phosphoryl)-alpha-D-mannosyl-(1-4)-alpha-D-glucosaminyl}-O-acyl-1-phosphatidyl-1D-myo-inositol [endoplasmic reticulum] => diglyceride (1-16:1, 2-16:1) [endoplasmic reticulum membrane] + 6-O-alpha-D-mannosyl-(1-2)-{alpha-D-mannosyl-2-O-((2-aminoethyl)phosphoryl)-(1-2)-alpha-D-mannosyl-(1-6)-2-O-((2-aminoethyl)phosphoryl)-alpha-D-mannosyl-(1-4)-alpha-D-glucosaminyl}-O-acyl-1-phosphatidyl-1D-myo-inositol [endoplasmic reticulum]. GPI-anchor assembly, step 10, encoded by GPI11 [YDR302W].
- phosphatidylethanolamine (1-18:0, 2-16:1) [mitochondrial membrane] <=> phosphatidylethanolamine (1-18:0, 2-16:1) [endoplasmic reticulum membrane]. phosphatidylethanolamine (1-18:0, 2-16:1) transport, mitochondrial membrane-ER membrane, no gene assigned.
- phosphatidylethanolamine (1-18:0, 2-16:1) [endoplasmic reticulum membrane] <=> phosphatidylethanolamine (1-18:0, 2-16:1) [lipid particle]. phosphatidylethanolamine (1-18:0, 2-16:1) transport, ER membrane-lipid particle, no gene assigned.
- phosphatidylethanolamine (1-18:0, 2-16:1) [endoplasmic reticulum membrane] => phosphatidylethanolamine (1-18:0, 2-16:1) [Golgi membrane]. phosphatidylethanolamine (1-18:0, 2-16:1) transport, Golgi membrane-ER membrane, encoded by DRS2 [YAL026C].
- phosphatidylethanolamine (1-18:0, 2-16:1) [Golgi membrane] => phosphatidylethanolamine (1-18:0, 2-16:1) [endoplasmic reticulum membrane]. phosphatidylethanolamine (1-18:0, 2-16:1) transport, Golgi membrane-ER membrane, encoded by DRS2 [YAL026C].
- phosphatidylethanolamine (1-18:0, 2-16:1) [vacuolar membrane] <=> phosphatidylethanolamine (1-18:0, 2-16:1) [endoplasmic reticulum membrane]. phosphatidylethanolamine (1-18:0, 2-16:1) transport, vacuolar membrane-ER membrane, no gene assigned.
- phosphatidylethanolamine (1-18:0, 2-16:1) [endoplasmic reticulum membrane] => phosphatidylethanolamine (1-18:0, 2-16:1) [cell envelope]. phosphatidylethanolamine (1-18:0, 2-16:1) transport, ER membrane-cell envelope, encoded by DRS2 [YAL026C].
- phosphatidylethanolamine (1-18:0, 2-16:1) [cell envelope] => phosphatidylethanolamine (1-18:0, 2-16:1) [endoplasmic reticulum membrane]. phosphatidylethanolamine (1-18:0, 2-16:1) transport, ER membrane-cell envelope, encoded by DRS2 [YAL026C].
- phosphatidylethanolamine (1-18:0, 2-16:1) [endoplasmic reticulum membrane] => 0.284483 C18:0 chain [cytoplasm] + 0.254413 C16:1 chain [cytoplasm] + 0.718008 phosphatidylethanolamine backbone [endoplasmic reticulum membrane]. phosphatidylethanolamine (1-18:0, 2-16:1) [endoplasmic reticulum membrane] SLIME rxn, no gene assigned.
- phosphatidylethanolamine (1-18:1, 2-16:1) [mitochondrial membrane] <=> phosphatidylethanolamine (1-18:1, 2-16:1) [endoplasmic reticulum membrane]. phosphatidylethanolamine (1-18:1, 2-16:1) transport, mitochondrial membrane-ER membrane, no gene assigned.
- phosphatidylethanolamine (1-18:1, 2-16:1) [endoplasmic reticulum membrane] <=> phosphatidylethanolamine (1-18:1, 2-16:1) [lipid particle]. phosphatidylethanolamine (1-18:1, 2-16:1) transport, ER membrane-lipid particle, no gene assigned.
- phosphatidylethanolamine (1-18:1, 2-16:1) [endoplasmic reticulum membrane] => phosphatidylethanolamine (1-18:1, 2-16:1) [Golgi membrane]. phosphatidylethanolamine (1-18:1, 2-16:1) transport, Golgi membrane-ER membrane, encoded by DRS2 [YAL026C].
- phosphatidylethanolamine (1-18:1, 2-16:1) [Golgi membrane] => phosphatidylethanolamine (1-18:1, 2-16:1) [endoplasmic reticulum membrane]. phosphatidylethanolamine (1-18:1, 2-16:1) transport, Golgi membrane-ER membrane, encoded by DRS2 [YAL026C].
- phosphatidylethanolamine (1-18:1, 2-16:1) [vacuolar membrane] <=> phosphatidylethanolamine (1-18:1, 2-16:1) [endoplasmic reticulum membrane]. phosphatidylethanolamine (1-18:1, 2-16:1) transport, vacuolar membrane-ER membrane, no gene assigned.
- phosphatidylethanolamine (1-18:1, 2-16:1) [endoplasmic reticulum membrane] => phosphatidylethanolamine (1-18:1, 2-16:1) [cell envelope]. phosphatidylethanolamine (1-18:1, 2-16:1) transport, ER membrane-cell envelope, encoded by DRS2 [YAL026C].
- phosphatidylethanolamine (1-18:1, 2-16:1) [cell envelope] => phosphatidylethanolamine (1-18:1, 2-16:1) [endoplasmic reticulum membrane]. phosphatidylethanolamine (1-18:1, 2-16:1) transport, ER membrane-cell envelope, encoded by DRS2 [YAL026C].
- phosphatidylethanolamine (1-18:1, 2-16:1) [endoplasmic reticulum membrane] => 0.254413 C16:1 chain [cytoplasm] + 0.282467 C18:1 chain [cytoplasm] + 0.715992 phosphatidylethanolamine backbone [endoplasmic reticulum membrane]. phosphatidylethanolamine (1-18:1, 2-16:1) [endoplasmic reticulum membrane] SLIME rxn, no gene assigned.
- phosphatidylethanolamine (1-16:0, 2-18:1) [mitochondrial membrane] <=> phosphatidylethanolamine (1-16:0, 2-18:1) [endoplasmic reticulum membrane]. phosphatidylethanolamine (1-16:0, 2-18:1) transport, mitochondrial membrane-ER membrane, no gene assigned.
- phosphatidylethanolamine (1-16:0, 2-18:1) [endoplasmic reticulum membrane] <=> phosphatidylethanolamine (1-16:0, 2-18:1) [lipid particle]. phosphatidylethanolamine (1-16:0, 2-18:1) transport, ER membrane-lipid particle, no gene assigned.
- phosphatidylethanolamine (1-16:0, 2-18:1) [endoplasmic reticulum membrane] => phosphatidylethanolamine (1-16:0, 2-18:1) [Golgi membrane]. phosphatidylethanolamine (1-16:0, 2-18:1) transport, Golgi membrane-ER membrane, encoded by DRS2 [YAL026C].
- phosphatidylethanolamine (1-16:0, 2-18:1) [Golgi membrane] => phosphatidylethanolamine (1-16:0, 2-18:1) [endoplasmic reticulum membrane]. phosphatidylethanolamine (1-16:0, 2-18:1) transport, Golgi membrane-ER membrane, encoded by DRS2 [YAL026C].
- phosphatidylethanolamine (1-16:0, 2-18:1) [vacuolar membrane] <=> phosphatidylethanolamine (1-16:0, 2-18:1) [endoplasmic reticulum membrane]. phosphatidylethanolamine (1-16:0, 2-18:1) transport, vacuolar membrane-ER membrane, no gene assigned.
- phosphatidylethanolamine (1-16:0, 2-18:1) [endoplasmic reticulum membrane] => phosphatidylethanolamine (1-16:0, 2-18:1) [cell envelope]. phosphatidylethanolamine (1-16:0, 2-18:1) transport, ER membrane-cell envelope, encoded by DRS2 [YAL026C].
- phosphatidylethanolamine (1-16:0, 2-18:1) [cell envelope] => phosphatidylethanolamine (1-16:0, 2-18:1) [endoplasmic reticulum membrane]. phosphatidylethanolamine (1-16:0, 2-18:1) transport, ER membrane-cell envelope, encoded by DRS2 [YAL026C].
- phosphatidylethanolamine (1-16:0, 2-18:1) [endoplasmic reticulum membrane] => 0.256429 C16:0 chain [cytoplasm] + 0.282467 C18:1 chain [cytoplasm] + 0.718008 phosphatidylethanolamine backbone [endoplasmic reticulum membrane]. phosphatidylethanolamine (1-16:0, 2-18:1) [endoplasmic reticulum membrane] SLIME rxn, no gene assigned.
- phosphatidylethanolamine (1-16:1, 2-18:1) [mitochondrial membrane] <=> phosphatidylethanolamine (1-16:1, 2-18:1) [endoplasmic reticulum membrane]. phosphatidylethanolamine (1-16:1, 2-18:1) transport, mitochondrial membrane-ER membrane, no gene assigned.
- phosphatidylethanolamine (1-16:1, 2-18:1) [endoplasmic reticulum membrane] <=> phosphatidylethanolamine (1-16:1, 2-18:1) [lipid particle]. phosphatidylethanolamine (1-16:1, 2-18:1) transport, ER membrane-lipid particle, no gene assigned.
- phosphatidylethanolamine (1-16:1, 2-18:1) [endoplasmic reticulum membrane] => phosphatidylethanolamine (1-16:1, 2-18:1) [Golgi membrane]. phosphatidylethanolamine (1-16:1, 2-18:1) transport, Golgi membrane-ER membrane, encoded by DRS2 [YAL026C].
- phosphatidylethanolamine (1-16:1, 2-18:1) [Golgi membrane] => phosphatidylethanolamine (1-16:1, 2-18:1) [endoplasmic reticulum membrane]. phosphatidylethanolamine (1-16:1, 2-18:1) transport, Golgi membrane-ER membrane, encoded by DRS2 [YAL026C].
- phosphatidylethanolamine (1-16:1, 2-18:1) [vacuolar membrane] <=> phosphatidylethanolamine (1-16:1, 2-18:1) [endoplasmic reticulum membrane]. phosphatidylethanolamine (1-16:1, 2-18:1) transport, vacuolar membrane-ER membrane, no gene assigned.
- phosphatidylethanolamine (1-16:1, 2-18:1) [endoplasmic reticulum membrane] => phosphatidylethanolamine (1-16:1, 2-18:1) [cell envelope]. phosphatidylethanolamine (1-16:1, 2-18:1) transport, ER membrane-cell envelope, encoded by DRS2 [YAL026C].
- phosphatidylethanolamine (1-16:1, 2-18:1) [cell envelope] => phosphatidylethanolamine (1-16:1, 2-18:1) [endoplasmic reticulum membrane]. phosphatidylethanolamine (1-16:1, 2-18:1) transport, ER membrane-cell envelope, encoded by DRS2 [YAL026C].
- phosphatidylethanolamine (1-16:1, 2-18:1) [endoplasmic reticulum membrane] => 0.254413 C16:1 chain [cytoplasm] + 0.282467 C18:1 chain [cytoplasm] + 0.715992 phosphatidylethanolamine backbone [endoplasmic reticulum membrane]. phosphatidylethanolamine (1-16:1, 2-18:1) [endoplasmic reticulum membrane] SLIME rxn, no gene assigned.
- phosphatidylethanolamine (1-18:0, 2-18:1) [mitochondrial membrane] <=> phosphatidylethanolamine (1-18:0, 2-18:1) [endoplasmic reticulum membrane]. phosphatidylethanolamine (1-18:0, 2-18:1) transport, mitochondrial membrane-ER membrane, no gene assigned.
- phosphatidylethanolamine (1-18:0, 2-18:1) [endoplasmic reticulum membrane] <=> phosphatidylethanolamine (1-18:0, 2-18:1) [lipid particle]. phosphatidylethanolamine (1-18:0, 2-18:1) transport, ER membrane-lipid particle, no gene assigned.
- phosphatidylethanolamine (1-18:0, 2-18:1) [endoplasmic reticulum membrane] => phosphatidylethanolamine (1-18:0, 2-18:1) [Golgi membrane]. phosphatidylethanolamine (1-18:0, 2-18:1) transport, Golgi membrane-ER membrane, encoded by DRS2 [YAL026C].
- phosphatidylethanolamine (1-18:0, 2-18:1) [Golgi membrane] => phosphatidylethanolamine (1-18:0, 2-18:1) [endoplasmic reticulum membrane]. phosphatidylethanolamine (1-18:0, 2-18:1) transport, Golgi membrane-ER membrane, encoded by DRS2 [YAL026C].
- phosphatidylethanolamine (1-18:0, 2-18:1) [vacuolar membrane] <=> phosphatidylethanolamine (1-18:0, 2-18:1) [endoplasmic reticulum membrane]. phosphatidylethanolamine (1-18:0, 2-18:1) transport, vacuolar membrane-ER membrane, no gene assigned.
- phosphatidylethanolamine (1-18:0, 2-18:1) [endoplasmic reticulum membrane] => phosphatidylethanolamine (1-18:0, 2-18:1) [cell envelope]. phosphatidylethanolamine (1-18:0, 2-18:1) transport, ER membrane-cell envelope, encoded by DRS2 [YAL026C].
- phosphatidylethanolamine (1-18:0, 2-18:1) [cell envelope] => phosphatidylethanolamine (1-18:0, 2-18:1) [endoplasmic reticulum membrane]. phosphatidylethanolamine (1-18:0, 2-18:1) transport, ER membrane-cell envelope, encoded by DRS2 [YAL026C].
- phosphatidylethanolamine (1-18:0, 2-18:1) [endoplasmic reticulum membrane] => 0.284483 C18:0 chain [cytoplasm] + 0.282467 C18:1 chain [cytoplasm] + 0.746062 phosphatidylethanolamine backbone [endoplasmic reticulum membrane]. phosphatidylethanolamine (1-18:0, 2-18:1) [endoplasmic reticulum membrane] SLIME rxn, no gene assigned.
- phosphatidylethanolamine (1-18:1, 2-18:1) [mitochondrial membrane] <=> phosphatidylethanolamine (1-18:1, 2-18:1) [endoplasmic reticulum membrane]. phosphatidylethanolamine (1-18:1, 2-18:1) transport, mitochondrial membrane-ER membrane, no gene assigned.
- phosphatidylethanolamine (1-18:1, 2-18:1) [endoplasmic reticulum membrane] <=> phosphatidylethanolamine (1-18:1, 2-18:1) [lipid particle]. phosphatidylethanolamine (1-18:1, 2-18:1) transport, ER membrane-lipid particle, no gene assigned.
- phosphatidylethanolamine (1-18:1, 2-18:1) [endoplasmic reticulum membrane] => phosphatidylethanolamine (1-18:1, 2-18:1) [Golgi membrane]. phosphatidylethanolamine (1-18:1, 2-18:1) transport, Golgi membrane-ER membrane, encoded by DRS2 [YAL026C].
- phosphatidylethanolamine (1-18:1, 2-18:1) [Golgi membrane] => phosphatidylethanolamine (1-18:1, 2-18:1) [endoplasmic reticulum membrane]. phosphatidylethanolamine (1-18:1, 2-18:1) transport, Golgi membrane-ER membrane, encoded by DRS2 [YAL026C].
- phosphatidylethanolamine (1-18:1, 2-18:1) [vacuolar membrane] <=> phosphatidylethanolamine (1-18:1, 2-18:1) [endoplasmic reticulum membrane]. phosphatidylethanolamine (1-18:1, 2-18:1) transport, vacuolar membrane-ER membrane, no gene assigned.
- phosphatidylethanolamine (1-18:1, 2-18:1) [endoplasmic reticulum membrane] => phosphatidylethanolamine (1-18:1, 2-18:1) [cell envelope]. phosphatidylethanolamine (1-18:1, 2-18:1) transport, ER membrane-cell envelope, encoded by DRS2 [YAL026C].
- phosphatidylethanolamine (1-18:1, 2-18:1) [cell envelope] => phosphatidylethanolamine (1-18:1, 2-18:1) [endoplasmic reticulum membrane]. phosphatidylethanolamine (1-18:1, 2-18:1) transport, ER membrane-cell envelope, encoded by DRS2 [YAL026C].
- phosphatidylethanolamine (1-18:1, 2-18:1) [endoplasmic reticulum membrane] => 0.564934 C18:1 chain [cytoplasm] + 0.744046 phosphatidylethanolamine backbone [endoplasmic reticulum membrane]. phosphatidylethanolamine (1-18:1, 2-18:1) [endoplasmic reticulum membrane] SLIME rxn, no gene assigned.
- phosphatidylcholine (1-16:0, 2-16:1) [endoplasmic reticulum membrane] <=> phosphatidylcholine (1-16:0, 2-16:1) [mitochondrial membrane]. phosphatidylcholine (1-16:0, 2-16:1) transport, ER membrane-mitochondrial membrane, no gene assigned.
- phosphatidylcholine (1-16:1, 2-16:1) [endoplasmic reticulum membrane] <=> phosphatidylcholine (1-16:1, 2-16:1) [mitochondrial membrane]. phosphatidylcholine (1-16:1, 2-16:1) transport, ER membrane-mitochondrial membrane, no gene assigned.
- phosphatidylcholine (1-18:0, 2-16:1) [endoplasmic reticulum membrane] <=> phosphatidylcholine (1-18:0, 2-16:1) [mitochondrial membrane]. phosphatidylcholine (1-18:0, 2-16:1) transport, ER membrane-mitochondrial membrane, no gene assigned.
- phosphatidylcholine (1-18:1, 2-16:1) [endoplasmic reticulum membrane] <=> phosphatidylcholine (1-18:1, 2-16:1) [mitochondrial membrane]. phosphatidylcholine (1-18:1, 2-16:1) transport, ER membrane-mitochondrial membrane, no gene assigned.
- phosphatidylcholine (1-16:0, 2-18:1) [endoplasmic reticulum membrane] <=> phosphatidylcholine (1-16:0, 2-18:1) [mitochondrial membrane]. phosphatidylcholine (1-16:0, 2-18:1) transport, ER membrane-mitochondrial membrane, no gene assigned.
- phosphatidylcholine (1-16:1, 2-18:1) [endoplasmic reticulum membrane] <=> phosphatidylcholine (1-16:1, 2-18:1) [mitochondrial membrane]. phosphatidylcholine (1-16:1, 2-18:1) transport, ER membrane-mitochondrial membrane, no gene assigned.
- phosphatidylcholine (1-18:0, 2-18:1) [endoplasmic reticulum membrane] <=> phosphatidylcholine (1-18:0, 2-18:1) [mitochondrial membrane]. phosphatidylcholine (1-18:0, 2-18:1) transport, ER membrane-mitochondrial membrane, no gene assigned.
- phosphatidylcholine (1-18:1, 2-18:1) [endoplasmic reticulum membrane] <=> phosphatidylcholine (1-18:1, 2-18:1) [mitochondrial membrane]. phosphatidylcholine (1-18:1, 2-18:1) transport, ER membrane-mitochondrial membrane, no gene assigned.
- 1-phosphatidyl-1D-myo-inositol 3-phosphate (1-16:0, 2-16:1) [vacuolar membrane] <=> 1-phosphatidyl-1D-myo-inositol 3-phosphate (1-16:0, 2-16:1) [endoplasmic reticulum membrane]. 1-phosphatidyl-1D-myo-inositol 3-phosphate (1-16:0, 2-16:1) transport, vacuolar membrane-ER membrane, no gene assigned.
- 1-phosphatidyl-1D-myo-inositol 3-phosphate (1-16:1, 2-16:1) [vacuolar membrane] <=> 1-phosphatidyl-1D-myo-inositol 3-phosphate (1-16:1, 2-16:1) [endoplasmic reticulum membrane]. 1-phosphatidyl-1D-myo-inositol 3-phosphate (1-16:1, 2-16:1) transport, vacuolar membrane-ER membrane, no gene assigned.
- 1-phosphatidyl-1D-myo-inositol 3-phosphate (1-18:0, 2-16:1) [vacuolar membrane] <=> 1-phosphatidyl-1D-myo-inositol 3-phosphate (1-18:0, 2-16:1) [endoplasmic reticulum membrane]. 1-phosphatidyl-1D-myo-inositol 3-phosphate (1-18:0, 2-16:1) transport, vacuolar membrane-ER membrane, no gene assigned.
- 1-phosphatidyl-1D-myo-inositol 3-phosphate (1-18:1, 2-16:1) [vacuolar membrane] <=> 1-phosphatidyl-1D-myo-inositol 3-phosphate (1-18:1, 2-16:1) [endoplasmic reticulum membrane]. 1-phosphatidyl-1D-myo-inositol 3-phosphate (1-18:1, 2-16:1) transport, vacuolar membrane-ER membrane, no gene assigned.
- 1-phosphatidyl-1D-myo-inositol 3-phosphate (1-16:0, 2-18:1) [vacuolar membrane] <=> 1-phosphatidyl-1D-myo-inositol 3-phosphate (1-16:0, 2-18:1) [endoplasmic reticulum membrane]. 1-phosphatidyl-1D-myo-inositol 3-phosphate (1-16:0, 2-18:1) transport, vacuolar membrane-ER membrane, no gene assigned.
- 1-phosphatidyl-1D-myo-inositol 3-phosphate (1-16:1, 2-18:1) [vacuolar membrane] <=> 1-phosphatidyl-1D-myo-inositol 3-phosphate (1-16:1, 2-18:1) [endoplasmic reticulum membrane]. 1-phosphatidyl-1D-myo-inositol 3-phosphate (1-16:1, 2-18:1) transport, vacuolar membrane-ER membrane, no gene assigned.
- 1-phosphatidyl-1D-myo-inositol 3-phosphate (1-18:0, 2-18:1) [vacuolar membrane] <=> 1-phosphatidyl-1D-myo-inositol 3-phosphate (1-18:0, 2-18:1) [endoplasmic reticulum membrane]. 1-phosphatidyl-1D-myo-inositol 3-phosphate (1-18:0, 2-18:1) transport, vacuolar membrane-ER membrane, no gene assigned.
- 1-phosphatidyl-1D-myo-inositol 3-phosphate (1-18:1, 2-18:1) [vacuolar membrane] <=> 1-phosphatidyl-1D-myo-inositol 3-phosphate (1-18:1, 2-18:1) [endoplasmic reticulum membrane]. 1-phosphatidyl-1D-myo-inositol 3-phosphate (1-18:1, 2-18:1) transport, vacuolar membrane-ER membrane, no gene assigned.
- phosphatidylcholine (1-16:0, 2-16:1) [endoplasmic reticulum membrane] <=> phosphatidylcholine (1-16:0, 2-16:1) [cell envelope]. phosphatidylcholine (1-16:0, 2-16:1) transport, ER membrane-cell envelope, no gene assigned.
- phosphatidylcholine (1-16:1, 2-16:1) [endoplasmic reticulum membrane] <=> phosphatidylcholine (1-16:1, 2-16:1) [cell envelope]. phosphatidylcholine (1-16:1, 2-16:1) transport, ER membrane-cell envelope, no gene assigned.
- phosphatidylcholine (1-18:0, 2-16:1) [endoplasmic reticulum membrane] <=> phosphatidylcholine (1-18:0, 2-16:1) [cell envelope]. phosphatidylcholine (1-18:0, 2-16:1) transport, ER membrane-cell envelope, no gene assigned.
- phosphatidylcholine (1-18:1, 2-16:1) [endoplasmic reticulum membrane] <=> phosphatidylcholine (1-18:1, 2-16:1) [cell envelope]. phosphatidylcholine (1-18:1, 2-16:1) transport, ER membrane-cell envelope, no gene assigned.
- phosphatidylcholine (1-16:0, 2-18:1) [endoplasmic reticulum membrane] <=> phosphatidylcholine (1-16:0, 2-18:1) [cell envelope]. phosphatidylcholine (1-16:0, 2-18:1) transport, ER membrane-cell envelope, no gene assigned.
- phosphatidylcholine (1-16:1, 2-18:1) [endoplasmic reticulum membrane] <=> phosphatidylcholine (1-16:1, 2-18:1) [cell envelope]. phosphatidylcholine (1-16:1, 2-18:1) transport, ER membrane-cell envelope, no gene assigned.
- phosphatidylcholine (1-18:0, 2-18:1) [endoplasmic reticulum membrane] <=> phosphatidylcholine (1-18:0, 2-18:1) [cell envelope]. phosphatidylcholine (1-18:0, 2-18:1) transport, ER membrane-cell envelope, no gene assigned.
- phosphatidylcholine (1-18:1, 2-18:1) [endoplasmic reticulum membrane] <=> phosphatidylcholine (1-18:1, 2-18:1) [cell envelope]. phosphatidylcholine (1-18:1, 2-18:1) transport, ER membrane-cell envelope, no gene assigned.
- lignoceric acid [cell envelope] <=> lignoceric acid [endoplasmic reticulum membrane]. lignoceric acid transport, cell envelope-ER membrane, no gene assigned.
- lignoceric acid [endoplasmic reticulum membrane] <=> lignoceric acid [lipid particle]. lignoceric acid transport, ER membrane-lipid particle, no gene assigned.
- lignoceric acid [endoplasmic reticulum membrane] <=> lignoceric acid [endoplasmic reticulum]. lignoceric acid transport, ER membrane-ER, no gene assigned.
- cerotic acid [cell envelope] <=> cerotic acid [endoplasmic reticulum membrane]. cerotic acid transport, cell envelope-ER membrane, no gene assigned.
- cerotic acid [endoplasmic reticulum membrane] <=> cerotic acid [lipid particle]. cerotic acid transport, ER membrane-lipid particle, no gene assigned.
- cerotic acid [endoplasmic reticulum membrane] <=> cerotic acid [endoplasmic reticulum]. cerotic acid transport, ER membrane-ER, no gene assigned.